One subsystem of Model Exported from COBRA Toolbox (h-escoffier/MetabolicMediaLibrary), a genome-scale metabolic model of Homo sapiens: 9 reactions and 15 genes.

- H2O + Cis-2-Methyl-5-Isopropylhexa-2,5-Dienoyl Coenzyme A <-> 3-Hydroxy-2,6-Dimethyl-5-Methylene-Heptanoyl Coenzyme A in the mitochondrion. Cis-2-Methyl-5-Isopropylhexa-2, 5-Dienoyl Coenzyme A Hydro-Lyase, Mitochondrial (EC 4.2.1.17), encoded by (HADHA and HADHB) or AUH.
- H2O + Trans-2-Methyl-5-Isopropylhexa-2,5-Dienoyl Coenzyme A <-> 3-Hydroxy-2,6-Dimethyl-5-Methylene-Heptanoyl Coenzyme A in the mitochondrion. Trans-2-Methyl-5-Isopropylhexa-2, 5-Dienoyl Coenzyme A Hydro-Lyase, Mitochondrial (EC 4.2.1.17), encoded by AUH or (HADHA and HADHB).
- H2O + Cis-2-Methyl-5-Isopropylhexa-2,5-Dienoyl Coenzyme A <-> 3-Hydroxy-2,6-Dimethyl-5-Methylene-Heptanoyl Coenzyme A in the peroxisome. Cis-2-Methyl-5-Isopropylhexa-2, 5-Dienoyl Coenzyme A Hydro-Lyase, Peroxisomal (EC 4.2.1.17), encoded by ECH1 or EHHADH.
- H2O + Trans-2-Methyl-5-Isopropylhexa-2,5-Dienoyl Coenzyme A <-> 3-Hydroxy-2,6-Dimethyl-5-Methylene-Heptanoyl Coenzyme A in the peroxisome. Trans-2-Methyl-5-Isopropylhexa-2, 5-Dienoyl Coenzyme A Hydro-Lyase, Peroxisomal (EC 4.2.1.17), encoded by ECH1 or EHHADH.
- Oxygen + H+ + NADPH + Limonene -> H2O + NADP+ + (-)-Trans-Carveol in the cytoplasm. Cytochrome P450 2C9 (EC 1.14.14.1), encoded by CYP2C9 or CYP2C19. PMID 11950794, 11996015. assumed to take place on outer membrane NJ
- Oxygen + H+ + NADPH + Limonene -> H2O + NADP+ + Perillyl Alcohol in the cytoplasm. Cytochrome P450 2C9 (EC 1.14.14.1), encoded by CYP2C9 or CYP2C19. PMID 11950794, 11996015. assumed to take place on outer membrane NJ
- Oxygen + H+ + NADPH + (+)-Alpha-Pinene -> H2O + NADP+ + Alpha-Pinene Oxide in the cytoplasm. Cytochrome P450 2C9 (EC 1.14.14.1), encoded by CYP2C9 or CYP2C19. PMID 11950794, 11996015. assumed to take place on outer membrane NJ
- H2O + NAD+ + Perillyl Aldehyde -> 2 H+ + NADH + Perillic Acid in the cytoplasm. Perillyl Aldehyde:NAD+ Oxidoreductase (EC 1.2.1.36), encoded by ALDH1A2 or ALDH7A1 or ALDH1A1 or ALDH3A2 or ALDH1A2 or ALDH9A1 or ALDH1A2.
- H2O + NAD+ + Perillyl Aldehyde -> 2 H+ + NADH + Perillic Acid in the mitochondrion. Perillyl Aldehyde:NAD+ Oxidoreductase, Mitochondrial (EC 1.2.1.3), encoded by ALDH4A1 or ALDH2 or ALDH4A1 or ALDH1B1.

Genes: HADHA, HADHB, AUH, ECH1, EHHADH, CYP2C9, CYP2C19, ALDH1A2, ALDH7A1, ALDH1A1, ALDH3A2, ALDH9A1, ALDH4A1, ALDH2, ALDH1B1

Subsystem: Limonene and pinene degradation